# Biosynthesis of cofactors - Burkholderia pseudomallei K96243 (part 2 of 2)
KEGG pathway bps01240
Organism: Burkholderia pseudomallei K96243 (Prokaryotes > Bacteria > Betaproteobacteria > Burkholderia)
Projected from a reference pathway through KEGG orthologs, so not all of it need apply to this organism.

Cobalamin biosynthesis, anaerobic, uroporphyrinogen III => sirohydrochlorin => cobyrinate a,c-diamide (module M00924, partly present)
10) Cobalt-dihydro-precorrin 6 => Cobalt-precorrin 7. Cobalt-dihydro-precorrin 6 + S-Adenosyl-L-methionine <=> Cobalt-precorrin 7 + S-Adenosyl-L-homocysteine + CO2 (R07774, EC 2.1.1.196). Catalysed by precorrin-6B C5,15-methyltransferase / cobalt-precorrin-6B C5,C15-methyltransferase: cobL (BPSL1758).
11) Cobalt-precorrin 7 => Cobalt-precorrin 8. Cobalt-precorrin 7 + S-Adenosyl-L-methionine <=> Cobalt-precorrin 8 + S-Adenosyl-L-homocysteine (R07775, EC 2.1.1.289). Catalysed by precorrin-6B C5,15-methyltransferase / cobalt-precorrin-6B C5,C15-methyltransferase: cobL.
12) Cobalt-precorrin 8 <=> Cobyrinate (R05814, EC 5.4.99.60). Catalysed by precorrin-8X/cobalt-precorrin-8 methylmutase: cobH (BPSL1760).
13) Cobyrinate => Cob(II)yrinate a,c diamide. Cobyrinate + 2 L-Glutamine + 2 ATP + 2 H2O <=> Cob(II)yrinate a,c diamide + 2 L-Glutamate + 2 ADP + 2 Orthophosphate (R05815, EC 6.3.5.11). Catalysed by cobyrinic acid a,c-diamide synthase: cobB (BPSL1773).

Cobalamin biosynthesis, aerobic, uroporphyrinogen III => precorrin 2 => cobyrinate a,c-diamide (module M00925, partly present)
1) Uroporphyrinogen III => Precorrin 2. Reaction R03194 (BPSL0961, BPSS1245, BPSL1016), as in step 1 of module M00924.
2) Precorrin 2 => Precorrin 3A. S-Adenosyl-L-methionine + Precorrin 2 <=> S-Adenosyl-L-homocysteine + Precorrin 3A + H+ (R03948, EC 2.1.1.130). Catalysed by precorrin-2/cobalt-factor-2 C20-methyltransferase: cobI.
3) Precorrin 3A => Precorrin 3B. Precorrin 3A + Oxygen + NADH + H+ <=> Precorrin 3B + NAD+ + H2O (R05217, EC 1.14.13.83). Catalysed by precorrin-3B synthase: BPSL1759.
4) Precorrin 3B => Precorrin 4. S-Adenosyl-L-methionine + Precorrin 3B <=> S-Adenosyl-L-homocysteine + Precorrin 4 (R05180, EC 2.1.1.131). Catalysed by cobalt-precorrin 5A hydrolase / cobalt-factor III methyltransferase / precorrin-3B C17-methyltransferase: cobJ.
5) Precorrin 4 => Precorrin 5. S-Adenosyl-L-methionine + Precorrin 4 <=> S-Adenosyl-L-homocysteine + Precorrin 5 (R05181, EC 2.1.1.133). Catalysed by precorrin-4/cobalt-precorrin-4 C11-methyltransferase: cobM.
6) Precorrin 5 => Precorrin 6X. Reaction R05219. No gene is listed for this step.
7) Precorrin 6X => Precorrin 6Y. Precorrin 6Y + NADP+ <=> Precorrin 6X + NADPH + H+ (R05150, EC 1.3.1.54). Catalysed by precorrin-6A/cobalt-precorrin-6A reductase: cobK.
8) Precorrin 6Y => Precorrin 8X. 2 S-Adenosyl-L-methionine + Precorrin 6Y <=> 2 S-Adenosyl-L-homocysteine + Precorrin 8X + CO2 (R05149, EC 2.1.1.132). Catalysed by precorrin-6B C5,15-methyltransferase / cobalt-precorrin-6B C5,C15-methyltransferase: cobL.
9) Precorrin 8X <=> Hydrogenobyrinate (R05177, EC 5.4.99.61). Catalysed by precorrin-8X/cobalt-precorrin-8 methylmutase: cobH.
10) Hydrogenobyrinate => Hydrogenobyrinate a,c diamide. Hydrogenobyrinate + 2 L-Glutamine + 2 ATP + 2 H2O <=> Hydrogenobyrinate a,c diamide + 2 Orthophosphate + 2 L-Glutamate + 2 ADP (R05224, EC 6.3.5.9). Catalysed by cobyrinic acid a,c-diamide synthase: cobB.
11) Hydrogenobyrinate a,c diamide => Cob(II)yrinate a,c diamide. Hydrogenobyrinate a,c diamide + Cobalt ion + ATP + H2O <=> Cob(II)yrinate a,c diamide + Orthophosphate + ADP + H+ (R05227, EC 6.6.1.2). Catalysed by cobaltochelatase CobN: BPSL1768.

Pimeloyl-ACP biosynthesis, BioC-BioH pathway, malonyl-ACP => pimeloyl-ACP (module M00572, partly present)
1) Malonyl-[acyl-carrier protein] => Malonyl-[acp] methyl ester. S-Adenosyl-L-methionine + Malonyl-[acyl-carrier protein] <=> S-Adenosyl-L-homocysteine + Malonyl-[acp] methyl ester (R09543, EC 2.1.1.197). Catalysed by malonyl-CoA O-methyltransferase: BPSL0451.
2) Malonyl-[acp] methyl ester => 3-Ketoglutaryl-[acp] methyl ester. Malonyl-[acp] methyl ester + Malonyl-[acyl-carrier protein] <=> 3-Ketoglutaryl-[acp] methyl ester + CO2 + Acyl-carrier protein (R10115, EC 2.3.1.179). Catalysed by 3-oxoacyl-[acyl-carrier-protein] synthase II: fabF (BPSL2438).
3) 3-Ketoglutaryl-[acp] methyl ester => 3-Hydroxyglutaryl-[acp] methyl ester. 3-Ketoglutaryl-[acp] methyl ester + NADPH + H+ <=> 3-Hydroxyglutaryl-[acp] methyl ester + NADP+ (R10116, EC 1.1.1.100). Catalysed by 3-oxoacyl-[acyl-carrier protein] reductase: BPSL1019, BPSL1167, fabG (BPSL2440), BPSS0866, BPSS1256.
4) 3-Hydroxyglutaryl-[acp] methyl ester => Enoylglutaryl-[acp] methyl ester. 3-Hydroxyglutaryl-[acp] methyl ester <=> Enoylglutaryl-[acp] methyl ester + H2O (R10117, EC 4.2.1.59). Catalysed by 3-hydroxyacyl-[acyl-carrier-protein] dehydratase: fabZ (BPSL2148).
5) Enoylglutaryl-[acp] methyl ester => Glutaryl-[acp] methyl ester. Enoylglutaryl-[acp] methyl ester + NADPH + H+ <=> Glutaryl-[acp] methyl ester + NADP+ (R10118, EC 1.3.1.10). Catalysed by enoyl-[acyl-carrier protein] reductase I: fabI (BPSL2204), BPSS0721.
6) Glutaryl-[acp] methyl ester => 3-Ketopimeloyl-[acp] methyl ester. Glutaryl-[acp] methyl ester + Malonyl-[acyl-carrier protein] <=> 3-Ketopimeloyl-[acp] methyl ester + CO2 + Acyl-carrier protein (R10119, EC 2.3.1.179). Catalysed by 3-oxoacyl-[acyl-carrier-protein] synthase II: fabF.
7) 3-Ketopimeloyl-[acp] methyl ester => 3-Hydroxypimeloyl-[acp] methyl ester. 3-Ketopimeloyl-[acp] methyl ester + NADPH + H+ <=> 3-Hydroxypimeloyl-[acp] methyl ester + NADP+ (R10120, EC 1.1.1.100). Catalysed by 3-oxoacyl-[acyl-carrier protein] reductase: BPSL1019, BPSL1167, fabG, BPSS0866, BPSS1256.
8) 3-Hydroxypimeloyl-[acp] methyl ester => Enoylpimeloyl-[acp] methyl ester. 3-Hydroxypimeloyl-[acp] methyl ester <=> Enoylpimeloyl-[acp] methyl ester + H2O (R10121, EC 4.2.1.59). Catalysed by 3-hydroxyacyl-[acyl-carrier-protein] dehydratase: fabZ.
9) Enoylpimeloyl-[acp] methyl ester => Pimeloyl-[acyl-carrier protein] methyl ester. Enoylpimeloyl-[acp] methyl ester + NADPH + H+ <=> Pimeloyl-[acyl-carrier protein] methyl ester + NADP+ (R10122, EC 1.3.1.10). Catalysed by enoyl-[acyl-carrier protein] reductase I: fabI, BPSS0721.
10) Pimeloyl-[acyl-carrier protein] methyl ester => Pimeloyl-[acyl-carrier protein]. Reaction R09725. No gene is listed for this step.

Riboflavin biosynthesis, plants and bacteria, GTP => riboflavin/FMN/FAD (module M00125, partly present)
1) GTP => 2,5-Diamino-6-(5-phospho-D-ribosylamino)pyrimidin-4(3H)-one. GTP + 4 H2O <=> Formate + 2,5-Diamino-6-(5-phospho-D-ribosylamino)pyrimidin-4(3H)-one + 2 Orthophosphate (R00425, EC 3.5.4.25). Catalysed by GTP cyclohydrolase II: ribA (BPSS0883), BPSS1121; 3,4-dihydroxy 2-butanone 4-phosphate synthase / GTP cyclohydrolase II: ribB (BPSL2626).
2) 2,5-Diamino-6-(5-phospho-D-ribosylamino)pyrimidin-4(3H)-one => 5-Amino-6-(5'-phosphoribosylamino)uracil. 2,5-Diamino-6-(5-phospho-D-ribosylamino)pyrimidin-4(3H)-one + H2O <=> 5-Amino-6-(5'-phosphoribosylamino)uracil + Ammonia (R03459, EC 3.5.4.26). Catalysed by diaminohydroxyphosphoribosylaminopyrimidine deaminase / 5-amino-6-(5-phosphoribosylamino)uracil reductase: ribD (BPSL2624), BPSS1125.
3) 5-Amino-6-(5'-phosphoribosylamino)uracil => 5-Amino-6-(5'-phospho-D-ribitylamino)uracil. 5-Amino-6-(5'-phospho-D-ribitylamino)uracil + NADP+ <=> 5-Amino-6-(5'-phosphoribosylamino)uracil + NADPH + H+ (R03458, EC 1.1.1.193). Catalysed by diaminohydroxyphosphoribosylaminopyrimidine deaminase / 5-amino-6-(5-phosphoribosylamino)uracil reductase: ribD, BPSS1125.
4) 5-Amino-6-(5'-phospho-D-ribitylamino)uracil => 5-Amino-6-(1-D-ribitylamino)uracil. Reaction R07280. No gene is listed for this step.
5) New starting compound: D-Ribulose 5-phosphate => L-3,4-Dihydroxybutan-2-one 4-phosphate. D-Ribulose 5-phosphate <=> L-3,4-Dihydroxybutan-2-one 4-phosphate + Formate (R07281, EC 4.1.99.12). Catalysed by 3,4-dihydroxy 2-butanone 4-phosphate synthase: ribB (BPSL0678); 3,4-dihydroxy 2-butanone 4-phosphate synthase / GTP cyclohydrolase II: ribB.
6) 5-Amino-6-(1-D-ribitylamino)uracil + L-3,4-Dihydroxybutan-2-one 4-phosphate => 6,7-Dimethyl-8-(D-ribityl)lumazine. 5-Amino-6-(1-D-ribitylamino)uracil + L-3,4-Dihydroxybutan-2-one 4-phosphate <=> 6,7-Dimethyl-8-(D-ribityl)lumazine + 2 H2O + Orthophosphate (R04457, EC 2.5.1.78). Catalysed by 6,7-dimethyl-8-ribityllumazine synthase: ribH (BPSL2627).
7) 6,7-Dimethyl-8-(D-ribityl)lumazine => Riboflavin. 2 6,7-Dimethyl-8-(D-ribityl)lumazine <=> Riboflavin + 5-Amino-6-(1-D-ribitylamino)uracil (R00066, EC 2.5.1.9). Catalysed by riboflavin synthase: ribE (BPSL2625).
8) Riboflavin => FMN. ATP + Riboflavin <=> ADP + FMN (R00549, EC 2.7.1.26). Catalysed by riboflavin kinase / FMN adenylyltransferase: BPSL0907.
9) FMN => FAD. ATP + FMN <=> Diphosphate + FAD (R00161, EC 2.7.7.2). Catalysed by riboflavin kinase / FMN adenylyltransferase: BPSL0907.

Heme biosynthesis, bacteria, glutamyl-tRNA => coproporphyrin III => heme (module M00926, partly present)
1) L-Glutamyl-tRNA(Glu) => (S)-4-Amino-5-oxopentanoate. Reaction R04109 (hemA), as in step 2 of module M00121.
2) (S)-4-Amino-5-oxopentanoate => 5-Aminolevulinate. Reaction R02272 (hemL, BPSS2171), as in step 3 of module M00121.
3) 5-Aminolevulinate => Porphobilinogen. Reaction R00036 (hemB), as in step 4 of module M00121.
4) Porphobilinogen => Hydroxymethylbilane. Reaction R00084 (hemC), as in step 5 of module M00121.
5) Hydroxymethylbilane => Uroporphyrinogen III. Reaction R03165 (BPSL1016), as in step 6 of module M00121.
6) Uroporphyrinogen III => Coproporphyrinogen III. Reaction R03197 (hemE), as in step 7 of module M00121.
7) Coproporphyrinogen III => Coproporphyrin III. Coproporphyrinogen III + 3 Oxygen <=> Coproporphyrin III + 3 Hydrogen peroxide (R04178, EC 1.3.3.15). Catalysed by protoporphyrinogen/coproporphyrinogen III oxidase: BPSS1278.
8) Coproporphyrin III => Fe-coproporphyrin III. Fe-coproporphyrin III + 2 H+ <=> Coproporphyrin III + Fe2+ (R11329, EC 4.99.1.9). Catalysed by protoporphyrin/coproporphyrin ferrochelatase: BPSL2831.
9) Fe-coproporphyrin III => Heme. Reaction R11522. No gene is listed for this step.

NAD biosynthesis, tryptophan => quinolinate => NAD (module M00912, partly present)
1) L-Tryptophan => L-Formylkynurenine. L-Tryptophan + Oxygen <=> L-Formylkynurenine (R00678, EC 1.13.11.11). Catalysed by tryptophan 2,3-dioxygenase: BPSL0846.
2) L-Formylkynurenine => L-Kynurenine. L-Formylkynurenine + H2O <=> Formate + L-Kynurenine (R01959, EC 3.5.1.9). Catalysed by arylformamidase: BPSL0848.
3) L-Kynurenine => 3-Hydroxy-L-kynurenine. Reaction R01960. No gene is listed for this step.
4) 3-Hydroxy-L-kynurenine => 3-Hydroxyanthranilate. 3-Hydroxy-L-kynurenine + H2O <=> 3-Hydroxyanthranilate + L-Alanine (R02668, EC 3.7.1.3). Catalysed by kynureninase: BPSL0847.
5) 3-Hydroxyanthranilate => 2-Amino-3-carboxymuconate semialdehyde. Reaction R02665. No gene is listed for this step.
6) 2-Amino-3-carboxymuconate semialdehyde => Quinolinate. Quinolinate + H2O <=> 2-Amino-3-carboxymuconate semialdehyde (R04293). Non-enzymatic.
7) Quinolinate => Nicotinate D-ribonucleotide. Reaction R03348 (nadC), as in step 3 of module M00115.
8) Nicotinate D-ribonucleotide => Deamino-NAD+. Reaction R03005 (BPSL1162), as in step 4 of module M00115.
9) Deamino-NAD+ => NAD+. Reaction R00189 (nadE), as in step 5 of module M00115. Alternatively: Reaction R00257 (BPSL1026), as in step 5 of module M00115.

De novo pyrimidine biosynthesis, glutamine (+ PRPP) => UMP (module M00051, partly present)
1) L-Glutamine => Carbamoyl phosphate. 2 ATP + L-Glutamine + HCO3- + H2O <=> 2 ADP + Orthophosphate + L-Glutamate + Carbamoyl phosphate (R00575, EC 6.3.5.5). Catalysed by carbamoyl-phosphate synthase large subunit: carB (BPSL1351); carbamoyl-phosphate synthase small subunit: carA (BPSL1349).
2) Carbamoyl phosphate => N-Carbamoyl-L-aspartate. Carbamoyl phosphate + L-Aspartate <=> Orthophosphate + N-Carbamoyl-L-aspartate (R01397, EC 2.1.3.2). Catalysed by aspartate carbamoyltransferase catalytic subunit: pyrB (BPSL2690), pyrB (BPSS1203).
3) N-Carbamoyl-L-aspartate => (S)-Dihydroorotate. (S)-Dihydroorotate + H2O <=> N-Carbamoyl-L-aspartate (R01993, EC 3.5.2.3). Catalysed by dihydroorotase: pyrX (BPSL2689), pyrC (BPSL2914).
4) (S)-Dihydroorotate => Orotate. (S)-Dihydroorotate + Quinone <=> Orotate + Hydroquinone (R01868, EC 1.3.5.2). Catalysed by dihydroorotate dehydrogenase: pyrD (BPSL1866).
5) Orotate + 5-Phospho-alpha-D-ribose 1-diphosphate => Orotidine 5'-phosphate. Orotidine 5'-phosphate + Diphosphate <=> Orotate + 5-Phospho-alpha-D-ribose 1-diphosphate (R01870, EC 2.4.2.10). Catalysed by orotate phosphoribosyltransferase: pyrE (BPSL3243).
6) Orotidine 5'-phosphate => UMP. Orotidine 5'-phosphate <=> UMP + CO2 (R00965, EC 4.1.1.23). Catalysed by orotidine-5'-phosphate decarboxylase: BPSL2963.

Thiamine biosynthesis, prokaryotes, AIR (+ DXP/glycine) => TMP/TPP (module M00895, partly present)
1) Sulfur-carrier protein => Adenylyl-[sulfur-carrier protein]. Reaction R07459. No gene is listed for this step.
2) Adenylyl-[sulfur-carrier protein] => Thiocarboxy-[sulfur-carrier protein]. Reaction R07461. No gene is listed for this step.
3) New starting compound: Glycine => Iminoglycine. Glycine + Oxygen <=> Iminoglycine + Hydrogen peroxide (R07463, EC 1.4.3.19). Catalysed by glycine oxidase: thiO (BPSL3154).
4) 1-Deoxy-D-xylulose 5-phosphate + Iminoglycine + Thiocarboxy-[sulfur-carrier protein] => 2-[(2R,5Z)-2-Carboxy-4-methylthiazol-5(2H)-ylidene]ethyl phosphate. 1-Deoxy-D-xylulose 5-phosphate + Iminoglycine + Thiocarboxy-[sulfur-carrier protein] <=> 2-[(2R,5Z)-2-Carboxy-4-methylthiazol-5(2H)-ylidene]ethyl phosphate + Sulfur-carrier protein + 2 H2O (R10247, EC 2.8.1.10). Catalysed by thiazole synthase: thiG (BPSL3152).
5) 2-[(2R,5Z)-2-Carboxy-4-methylthiazol-5(2H)-ylidene]ethyl phosphate => 2-(2-Carboxy-4-methylthiazol-5-yl)ethyl phosphate. Reaction R09977. No gene is listed for this step.
6) New starting compound: Aminoimidazole ribotide => 4-Amino-2-methyl-5-(phosphooxymethyl)pyrimidine. Aminoimidazole ribotide + S-Adenosyl-L-methionine <=> 4-Amino-2-methyl-5-(phosphooxymethyl)pyrimidine + 5'-Deoxyadenosine + L-Methionine + Formate + CO (R03472, EC 4.1.99.17). Catalysed by phosphomethylpyrimidine synthase: thiC (BPSL1290).
7) 4-Amino-2-methyl-5-(phosphooxymethyl)pyrimidine => 4-Amino-5-hydroxymethyl-2-methylpyrimidine diphosphate. ATP + 4-Amino-2-methyl-5-(phosphooxymethyl)pyrimidine <=> ADP + 4-Amino-5-hydroxymethyl-2-methylpyrimidine diphosphate (R04509, EC 2.7.4.7). Catalysed by hydroxymethylpyrimidine/phosphomethylpyrimidine kinase: thiD (BPSL2181), BPSL2696, BPSS1104.
8) 4-Amino-5-hydroxymethyl-2-methylpyrimidine diphosphate + 2-(2-Carboxy-4-methylthiazol-5-yl)ethyl phosphate => Thiamin monophosphate. 4-Amino-5-hydroxymethyl-2-methylpyrimidine diphosphate + 2-(2-Carboxy-4-methylthiazol-5-yl)ethyl phosphate <=> Thiamin monophosphate + Diphosphate + CO2 (R10712, EC 2.5.1.3). Catalysed by thiamine-phosphate pyrophosphorylase: thiE (BPSL3151), BPSS1216, BPSS1796.
9) Thiamin monophosphate => Thiamin diphosphate. ATP + Thiamin monophosphate <=> ADP + Thiamin diphosphate (R00617, EC 2.7.4.16). Catalysed by thiamine-monophosphate kinase: BPSL2960.

Pyridoxal phosphate biosynthesis, erythrose-4P => pyridoxal-P (module M00124, partly present)
1) D-Erythrose 4-phosphate <=> 4-Phospho-D-erythronate. Reaction R01825. No gene is listed for this step.
2) 4-Phospho-D-erythronate <=> 2-Oxo-3-hydroxy-4-phosphobutanoate. Reaction R04210. No gene is listed for this step.
3) 2-Oxo-3-hydroxy-4-phosphobutanoate <=> O-Phospho-4-hydroxy-L-threonine. O-Phospho-4-hydroxy-L-threonine + 2-Oxoglutarate <=> 2-Oxo-3-hydroxy-4-phosphobutanoate + L-Glutamate (R05085, EC 2.6.1.52). Catalysed by phosphoserine aminotransferase: BPSL2219, serC (BPSL2519).
4) O-Phospho-4-hydroxy-L-threonine => 2-Amino-3-oxo-4-phosphonooxybutyrate. O-Phospho-4-hydroxy-L-threonine + NAD+ <=> 2-Amino-3-oxo-4-phosphonooxybutyrate + NADH + H+ (R05681, EC 1.1.1.262). Catalysed by 4-hydroxythreonine-4-phosphate dehydrogenase: pdxA (BPSL0660).
5) 2-Amino-3-oxo-4-phosphonooxybutyrate => 3-Amino-2-oxopropyl phosphate. 2-Amino-3-oxo-4-phosphonooxybutyrate <=> 3-Amino-2-oxopropyl phosphate + CO2 (R07406, EC 1.1.1.262). Catalysed by 4-hydroxythreonine-4-phosphate dehydrogenase: pdxA.
6) 3-Amino-2-oxopropyl phosphate => Pyridoxine phosphate. 3-Amino-2-oxopropyl phosphate + 1-Deoxy-D-xylulose 5-phosphate <=> Pyridoxine phosphate + Orthophosphate + 2 H2O (R05838, EC 2.6.99.2). Catalysed by pyridoxine 5-phosphate synthase: pdxJ (BPSL2426).
7) Pyridoxine phosphate => Pyridoxal phosphate. Pyridoxine phosphate + Oxygen <=> Hydrogen peroxide + Pyridoxal phosphate (R00278, EC 1.4.3.5). Catalysed by pyridoxamine 5'-phosphate oxidase: pdxH (BPSL0854).

C1-unit interconversion, prokaryotes (module M00140, partly present)
1) Tetrahydrofolate => 5,10-Methylenetetrahydrofolate. 5,10-Methylenetetrahydrofolate + Glycine + H2O <=> Tetrahydrofolate + L-Serine (R00945, EC 2.1.2.1). Catalysed by glycine hydroxymethyltransferase: glyA (BPSL2758), glyA (BPSS0547).
2) 5,10-Methylenetetrahydrofolate <=> 5,10-Methenyltetrahydrofolate. 5,10-Methylenetetrahydrofolate + NADP+ <=> 5,10-Methenyltetrahydrofolate + NADPH (R01220, EC 1.5.1.5). Catalysed by methylenetetrahydrofolate dehydrogenase (NADP+) / methenyltetrahydrofolate cyclohydrolase: folD (BPSL2304).
3) 5,10-Methenyltetrahydrofolate <=> 10-Formyltetrahydrofolate. 5,10-Methenyltetrahydrofolate + H2O <=> 10-Formyltetrahydrofolate + H+ (R01655, EC 3.5.4.9). Catalysed by methylenetetrahydrofolate dehydrogenase (NADP+) / methenyltetrahydrofolate cyclohydrolase: folD.
4) 10-Formyltetrahydrofolate => Tetrahydrofolate. Reaction R00943. No gene is listed for this step.

Further reactions
- Demethylmenaquinol => Menaquinol. Demethylmenaquinol + S-Adenosyl-L-methionine <=> Menaquinol + S-Adenosyl-L-homocysteine (R09736, EC 2.1.1.163). Catalysed by demethylmenaquinone methyltransferase / 2-methoxy-6-polyprenyl-1,4-benzoquinol methylase: ubiE.
- D-Glucose 1-phosphate => UDP-glucose. UTP + D-Glucose 1-phosphate <=> Diphosphate + UDP-glucose (R00289, EC 2.7.7.9). Catalysed by UTP--glucose-1-phosphate uridylyltransferase: galU (BPSL1981), BPSL2769, gtaB (BPSS1682).
- UDP-glucose => UDP-glucuronate. UDP-glucose + H2O + 2 NAD+ <=> UDP-glucuronate + 2 NADH + 2 H+ (R00286, EC 1.1.1.22). Catalysed by UDPglucose 6-dehydrogenase: udg (BPSL2511), udg2 (BPSS1833).
- L-Gulonate => L-Gulono-1,4-lactone. L-Gulono-1,4-lactone + H2O <=> L-Gulonate (R02933, EC 3.1.1.17). Catalysed by gluconolactonase: BPSS0035.
- Thiamin monophosphate => Thiamine. Thiamin monophosphate + H2O <=> Thiamine + Orthophosphate (R02135, EC 3.1.3.1). Catalysed by alkaline phosphatase: BPSL0360, BPSL0361.
- 3-Aminopropanal => beta-Alanine. 3-Aminopropanal + NAD+ + H2O <=> beta-Alanine + NADH + H+ (R00904, EC 1.2.1.3). Catalysed by aldehyde dehydrogenase (NAD+): BPSL1020, BPSL1550.
- 8-Amino-7-(carboxyamino)nonanoate => Dethiobiotin. 8-Amino-7-(carboxyamino)nonanoate + ATP <=> Dethiobiotin + ADP + Orthophosphate (R12934, EC 6.3.3.3). Catalysed by dethiobiotin synthetase: bioD.
- Chorismate => 4-Amino-4-deoxychorismate. Chorismate + L-Glutamine <=> 4-Amino-4-deoxychorismate + L-Glutamate (R01716, EC 2.6.1.85). Catalysed by para-aminobenzoate synthetase / 4-amino-4-deoxychorismate lyase: BPSL2825.
- 4-Amino-4-deoxychorismate => 4-Aminobenzoate. 4-Amino-4-deoxychorismate <=> 4-Aminobenzoate + Pyruvate (R05553, EC 4.1.3.38). Catalysed by para-aminobenzoate synthetase / 4-amino-4-deoxychorismate lyase: BPSL2825.
- Phylloquinone => Phylloquinol. Phylloquinone + NADH + H+ <=> Phylloquinol + NAD+ (R03816, EC 1.6.5.2). Catalysed by NAD(P)H dehydrogenase (quinone): BPSS0188; NAD(P)H dehydrogenase (quinone): BPSL1967, BPSL3245.
- Heme => Heme O. Heme + H2O + trans,trans-Farnesyl diphosphate <=> Heme O + Diphosphate (R07411, EC 2.5.1.141). Catalysed by heme o synthase: BPSL0462.
- Heme O => Heme A. Heme O + H2O + 2 Acceptor <=> Heme A + 2 Reduced acceptor (R07412, EC 1.17.99.9). Catalysed by heme a synthase: BPSL0461.
- GTP => 7,8-Dihydroneopterin 3'-triphosphate. GTP + H2O <=> 7,8-Dihydroneopterin 3'-triphosphate + Formate (R00424, EC 3.5.4.16). Catalysed by GTP cyclohydrolase IA: folE, BPSS1248; GTP cyclohydrolase IB: BPSS1761.
- 7,8-Dihydroneopterin 3'-triphosphate => 6-Pyruvoyltetrahydropterin. 7,8-Dihydroneopterin 3'-triphosphate <=> 6-Pyruvoyltetrahydropterin + Triphosphate (R04286, EC 4.2.3.12). Catalysed by 6-pyruvoyltetrahydropterin/6-carboxytetrahydropterin synthase: BPSL0179.
- 4-Methyl-5-(2-phosphooxyethyl)thiazole + 4-Amino-5-hydroxymethyl-2-methylpyrimidine diphosphate => Thiamin monophosphate. 4-Amino-5-hydroxymethyl-2-methylpyrimidine diphosphate + 4-Methyl-5-(2-phosphooxyethyl)thiazole <=> Diphosphate + Thiamin monophosphate (R03223, EC 2.5.1.3). Catalysed by thiamine-phosphate pyrophosphorylase: thiE, BPSS1216, BPSS1796.
- Menaquinone => Menaquinol. Menaquinone + H+ + NADH <=> Menaquinol + NAD+ (R02964, EC 1.6.5.2). Catalysed by NAD(P)H dehydrogenase (quinone): BPSS0188; NAD(P)H dehydrogenase (quinone): BPSL1967, BPSL3245.
- NAD+ => NADP+. ATP + NAD+ <=> ADP + NADP+ (R00104, EC 2.7.1.23). Catalysed by NAD+ kinase: BPSL2833.
- Dihydrofolate <=> Folate. Dihydrofolate + NAD+ <=> Folate + NADH + H+ (R02235, EC 1.5.1.3). Catalysed by dihydrofolate reductase: BPSL2476.
- Folate => Tetrahydrofolate. Tetrahydrofolate + 2 NAD+ <=> Folate + 2 NADH + 2 H+ (R00937, EC 1.5.1.3). Catalysed by dihydrofolate reductase: BPSL2476.
- Tetrahydrofolate <=> THF-L-glutamate. ATP + Tetrahydrofolate + L-Glutamate <=> ADP + Orthophosphate + THF-L-glutamate (R00942, EC 6.3.2.17). Catalysed by dihydrofolate synthase / folylpolyglutamate synthase: folC.
- Folate => Tetrahydrofolate. Tetrahydrofolate + 2 NADP+ <=> Folate + 2 NADPH + 2 H+ (R00940, EC 1.5.1.3). Catalysed by dihydrofolate reductase: BPSL2476.
- Dihydrofolate <=> Folate. Dihydrofolate + NADP+ <=> Folate + NADPH + H+ (R02236, EC 1.5.1.3). Catalysed by dihydrofolate reductase: BPSL2476.
- 4-Amino-5-hydroxymethyl-2-methylpyrimidine => 4-Amino-2-methyl-5-(phosphooxymethyl)pyrimidine. ATP + 4-Amino-5-hydroxymethyl-2-methylpyrimidine <=> ADP + 4-Amino-2-methyl-5-(phosphooxymethyl)pyrimidine (R03471, EC 2.7.1.49). Catalysed by hydroxymethylpyrimidine/phosphomethylpyrimidine kinase: thiD, BPSL2696, BPSS1104.
- 5-(2-Hydroxyethyl)-4-methylthiazole => 4-Methyl-5-(2-phosphooxyethyl)thiazole. ATP + 5-(2-Hydroxyethyl)-4-methylthiazole <=> ADP + 4-Methyl-5-(2-phosphooxyethyl)thiazole (R04448, EC 2.7.1.50). Catalysed by hydroxyethylthiazole kinase: BPSS1135.
- Enzyme N6-(dihydrolipoyl)lysine <=> Enzyme N6-(lipoyl)lysine. Enzyme N6-(dihydrolipoyl)lysine + NAD+ <=> Enzyme N6-(lipoyl)lysine + NADH + H+ (R07618, EC 1.8.1.4). Catalysed by dihydrolipoyl dehydrogenase: odhL (BPSL1907), BPSL2299, lpdV (BPSS2270).
- Pyridoxal <=> Pyridoxal phosphate. ATP + Pyridoxal <=> ADP + Pyridoxal phosphate (R00174, EC 2.7.1.35). Catalysed by pyridoxine kinase: pdxY (BPSL2402).
- L-Methionine => S-Adenosyl-L-methionine. Orthophosphate + Diphosphate + S-Adenosyl-L-methionine <=> ATP + L-Methionine + H2O (R00177, EC 2.5.1.6). Catalysed by S-adenosylmethionine synthetase: metK (BPSL0212).
- Nicotinamide => Nicotinate. Nicotinamide + H2O <=> Nicotinate + Ammonia (R01268, EC 3.5.1.19). Catalysed by nicotinamidase/pyrazinamidase: BPSL1425.
- Nicotinate => Nicotinate D-ribonucleotide. Nicotinate D-ribonucleotide + Diphosphate + ADP + Orthophosphate <=> Nicotinate + 5-Phospho-alpha-D-ribose 1-diphosphate + ATP + H2O + H+ (R01724, EC 6.3.4.21). Catalysed by nicotinate phosphoribosyltransferase: BPSL0717, BPSL2462.
- Cob(I)alamin => Cobamide coenzyme. ATP + Cob(I)alamin <=> Triphosphate + Cobamide coenzyme (R01492, EC 2.5.1.17). Catalysed by cob(I)alamin adenosyltransferase: BPSL2841; cob(I)alamin adenosyltransferase: cobO.
- Pyridoxine <=> Pyridoxine phosphate. ATP + Pyridoxine <=> ADP + Pyridoxine phosphate (R01909, EC 2.7.1.35). Catalysed by pyridoxine kinase: pdxY.
- 3-(4-Hydroxyphenyl)pyruvate => Homogentisate. 3-(4-Hydroxyphenyl)pyruvate + Oxygen <=> Homogentisate + CO2 (R02521, EC 1.13.11.27). Catalysed by 4-hydroxyphenylpyruvate dioxygenase: BPSL3239.
- L-Cysteine => [Enzyme]-S-sulfanylcysteine. [Enzyme]-cysteine + L-Cysteine <=> [Enzyme]-S-sulfanylcysteine + L-Alanine (R07460, EC 2.8.1.7). Catalysed by cysteine desulfurase: iscS (BPSL2289), BPSS2121.
- Reduced FMN => Dimethylbenzimidazole. Reduced FMN + Oxygen <=> Dimethylbenzimidazole + D-Erythrose 4-phosphate + H2O (R09083, EC 1.13.11.79). Catalysed by 5,6-dimethylbenzimidazole synthase: BPSL2735.
- 7,8-Dihydrobiopterin => Tetrahydrobiopterin. Tetrahydrobiopterin + NADP+ <=> 7,8-Dihydrobiopterin + NADPH + H+ (R11765, EC 1.5.1.3). Catalysed by dihydrofolate reductase: BPSL2476.
- THF-polyglutamate <=> THF-polyglutamate. ATP + THF-polyglutamate(n) + L-Glutamate <=> ADP + Orthophosphate + THF-polyglutamate(n+1) (R04241, EC 6.3.2.17). Catalysed by dihydrofolate synthase / folylpolyglutamate synthase: folC.

Other genes on the map
- BPSL2360: conserved hypothetical protein [K24843]

Modules complete in this genome
- Tetrahydrofolate biosynthesis, GTP => THF (M00126)
- Adenine ribonucleotide biosynthesis, IMP => ADP,ATP (M00049)
- Pyrimidine ribonucleotide biosynthesis, UMP => UDP/UTP,CDP/CTP (M00052)
- NAD biosynthesis, aspartate => quinolinate => NAD (M00115)
- Ubiquinone biosynthesis, prokaryotes, chorismate (+ polyprenyl-PP) => ubiquinol (M00117)
- Glutathione biosynthesis, glutamate => glutathione (M00118)
- Pantothenate biosynthesis, valine/L-aspartate => pantothenate (M00119)
- Coenzyme A biosynthesis, pantothenate => CoA (M00120)
- Heme biosynthesis, plants and bacteria, glutamate => heme (M00121)
- Cobalamin biosynthesis, cobyrinate a,c-diamide => cobalamin (M00122)
- Biotin biosynthesis, pimeloyl-ACP/CoA => biotin (M00123)
- Lipoic acid biosynthesis, plants and bacteria, octanoyl-ACP => dihydrolipoyl-E2/H (M00881)
- Molybdenum cofactor biosynthesis, GTP => molybdenum cofactor (M00880)
- Ubiquinone biosynthesis, O2-independent, prokaryotes, chorismate (+ polyprenyl-PP) => ubiquinol (M00989)
